De Novo Triacylglycerol Biosynthesis TG(18:0/18:3(9Z,12Z,15Z)/22:5(4Z,7Z,10Z,13Z,16Z)) (SMP0018736, PW019611)

Organism: Homo sapiens
Category: Metabolic

Description:
A triglyceride (TG, triacylglycerol, TAG, or triacylglyceride) is an ester derived from glycerol and three fatty acids. Triglycerides are the main constituents of body fat in humans and other animals, as well as vegetable fat. They are also present in the blood to enable the bidirectional transference of adipose fat and blood glucose from the liver, and are a major component of human skin oils. (Wikipedia) De novo biosynthesis of triglycerides is also known as the phosphatidic acid pathway, and it is mainly associated with the liver and adipose tissue. All membrane-localized enzymes are coloured dark green in the image. First, dihydroxyacetone phosphate (or glycerone phosphate) from glycolysis is used by the cytosolic enzyme glycerol-3-phosphate dehydrogenase [NAD(+)] to synthesize sn-glycerol 3-phosphate. Second, the mitochondrial outer membrane enzyme glycerol-3-phosphate acyltransferase esterifies an acyl-group to the sn-1 position of sn-glycerol 3-phosphate to form 1-acyl-sn-glycerol 3-phosphate (lysophosphatidic acid or LPA). The next three steps are localized to the endoplasmic reticulum membrane. The enzyme 1-acyl-sn-glycerol-3-phosphate acyltransferase converts LPA into phosphatidic acid (1,2-diacyl-sn-glycerol 3-phosphate) by esterifying an acyl-group to the sn-2 position of the glycerol backbone. Next, magnesium-dependent phosphatidate phosphatase catalyzes the conversion of phosphatidic acid into diacylglycerol. Last, the enzyme diacylglycerol O-acyltransferase synthesizes triacylglycerol from diacylglycerol and a fatty acyl-CoA.

Steps:
1. NADH + Dihydroxyacetone phosphate + Hydrogen Ion => NAD + Glycerol 3-phosphate; catalyst: Glycerol-3-phosphate dehydrogenase [NAD(+)], cytoplasmic (GPD1)
2. Stearoyl-CoA + Glycerol 3-phosphate => Coenzyme A + LPA(18:0/0:0); catalyst: Glycerol-3-phosphate acyltransferase 1, mitochondrial (GPAM)
3. LPA(18:0/0:0) + alpha-Linolenoyl-CoA => Coenzyme A + PA(18:0/18:3(9Z,12Z,15Z)); catalyst: 1-acyl-sn-glycerol-3-phosphate acyltransferase alpha (AGPAT1)
4. PA(18:0/18:3(9Z,12Z,15Z)) + Water => DG(18:0/18:3(9Z,12Z,15Z)/0:0) + Phosphate; catalyst: Phosphatidate phosphatase LPIN1 (LPIN1)
5. DG(18:0/18:3(9Z,12Z,15Z)/0:0) + Osbondoyl-CoA => Coenzyme A + TG(18:0/18:3(9Z,12Z,15Z)/22:5(4Z,7Z,10Z,13Z,16Z)); catalyst: Diacylglycerol O-acyltransferase 1 (DGAT1)

Linked pathways:
Glycolysis via Dihydroxyacetone phosphate

Proteins:
Glycerol-3-phosphate acyltransferase 1, mitochondrial (GPAM, Q9HCL2); Glycerol-3-phosphate dehydrogenase [NAD(+)], cytoplasmic (GPD1, P21695); 1-acyl-sn-glycerol-3-phosphate acyltransferase alpha (AGPAT1, Q99943); Diacylglycerol O-acyltransferase 1 (DGAT1, O75907); Phosphatidate phosphatase LPIN1 (LPIN1, Q14693)

Metabolites:
Coenzyme A; DG(18:0/18:3(9Z,12Z,15Z)/0:0); Dihydroxyacetone phosphate; Glycerol 3-phosphate; Hydrogen Ion; LPA(18:0/0:0); NAD; NADH; Osbondoyl-CoA; PA(18:0/18:3(9Z,12Z,15Z)); Phosphate; Stearoyl-CoA; TG(18:0/18:3(9Z,12Z,15Z)/22:5(4Z,7Z,10Z,13Z,16Z)); Water; alpha-Linolenoyl-CoA

References:
PMID 18238778, PMID 21873652, PMID 16214399, PMID 8944226, PMID 24549054, PMID 7772607, PMID 14702039, PMID 17974005